AGORA2 Staphylococcus epidermidis NIHLM037: Selenoamino acid metabolism
Organism: Staphylococcus epidermidis NIHLM037
4 reactions and 7 genes.

reaction | equation | compartment | EC | gene rule | PMID
Cystathionine Gamma-Lyase | H2O + selenomethionine <-> 2-Oxobutanoate + Methaneselenol + Ammonium | cytosol | 4.4.1.1 | 979210.3.1464.peg | -
Se-Adenosylselenohomocysteine Hydrolase | H2O + Se-Adenosylselenohomocysteine -> Adenosine + Selenohomocysteine | cytosol | 3.3.1.1 | WP_002447473.1 | -
Selanocystathionine Beta-Synthase | Selenohomocysteine + L-serine -> H2O + Selenocystathionine | cytosol | 4.2.1.22 | HMPREF9984_RS04330 | -
selenocysteine synthase | Selenophosphate + L-Seryl-tRNA(Sec) -> H+ + phosphate + L-Selenocysteinyl-tRNA(Sec) | cytosol | 2.9.1.1 | WP_002491702.1 or HMPREF9984_RS07250 or WP_002489495.1 or WP_002457574.1 | -